# Nitrogen cycle - Oceanisphaera profunda
KEGG pathway opf01310
Organism: Oceanisphaera profunda (Prokaryotes > Bacteria > other Gammaproteobacteria > Oceanisphaera)
Projected from a reference pathway through KEGG orthologs, so not all of it need apply to this organism.
Class: Pathway map

## Denitrification, nitrate => nitrogen (module M00529, partly present)
(1) Nitrate => Nitrite. Nitrite + Acceptor + H2O <=> Nitrate + Reduced acceptor (R00798, EC 1.7.99.-). Catalysed by nitrate reductase (cytochrome): CBP31_02170; nitrate reductase (cytochrome), electron transfer subunit: CBP31_02165.
Alternative to step 1: Nitrate => Nitrite. 2 Ferrocytochrome + Nitrate <=> 2 Ferricytochrome + Nitrite + H2O (R03071, EC 1.9.6.1). Catalysed by nitrate reductase (cytochrome): CBP31_02170.
(2) Nitrite => Nitric oxide. Nitric oxide + H2O + Ferricytochrome c <=> Nitrite + Ferrocytochrome c + H+ (R00783, EC 1.7.2.1). Catalysed by nitrite reductase (NO-forming): CBP31_12415. Alternatively: Nitric oxide + H2O + Oxidized azurin <=> Nitrite + Reduced azurin + H+ (R00785, EC 1.7.2.1). Catalysed by nitrite reductase (NO-forming): CBP31_12415.
(3) Nitric oxide => Nitrous oxide. 2 Nitric oxide + 2 Ferrocytochrome c + 2 H+ <=> Nitrous oxide + 2 Ferricytochrome c + H2O (R00294, EC 1.7.2.5). Catalysed by nitric oxide reductase subunit B: CBP31_09210.
(4) Nitrous oxide => Nitrogen. Reaction R02804. No gene is listed for this step.
